Cardiolipin Biosynthesis CL(15:1(11Z)/15:1(9Z)/18:0/20:1(13Z)) (PW011983)

Organism: Saccharomyces cerevisiae S288C
Source: YMDB

Reactions of these enzymes among the pathway's metabolites:
1. PA(15:1(11Z)/15:1(9Z)) + Hydrogen Ion + Cytidine triphosphate => Pyrophosphate + CDP-DG(15:1(11Z)/15:1(9Z)); enzyme: Phosphatidate cytidylyltransferase (CDS1), Phosphatidate cytidylyltransferase, mitochondrial (TAM41)
2. CDP-DG(15:1(11Z)/15:1(9Z)) + Glycerol 3-phosphate => PGP(15:1(11Z)/15:1(9Z)) + Hydrogen Ion + Cytidine monophosphate; enzyme: CDP-diacylglycerol--glycerol-3-phosphate 3-phosphatidyltransferase (PGS1)
3. PGP(15:1(11Z)/15:1(9Z)) + Water => Phosphate + PG(15:1(11Z)/15:1(9Z)); enzyme: Phosphatidylglycerophosphatase GEP4, mitochondrial (GEP4)
4. PG(15:1(11Z)/15:1(9Z)) + CDP-DG(18:0/20:1(13Z)) => Cytidine monophosphate + Hydrogen Ion + CL(15:1(11Z)/15:1(9Z)/18:0/20:1(13Z)); enzyme: Cardiolipin synthase (CRD1)
5. CL(15:1(11Z)/15:1(9Z)/18:0/20:1(13Z)) => 1-MLCL(0:0/16:0/16:0/16:0); enzyme: Cld1p (N1P9W4)
6. 2-MLCL(16:0/16:0/16:0/0:0) => CL(15:1(11Z)/15:1(9Z)/18:0/20:1(13Z)); enzyme: Taz1p (N1NWI7)

Proteins:
Probable 1-acyl-sn-glycerol-3-phosphate acyltransferase (SLC1, YDL052C, P33333); Glycerol-3-phosphate O-acyltransferase 1 (GPT1, YBL011W, P32784); Glycerol-3-phosphate O-acyltransferase 2 (GPT2, YKR067W, P36148); Lysophospholipid acyltransferase (ALE1, YOR175C, Q08548); CDP-diacylglycerol--glycerol-3-phosphate 3-phosphatidyltransferase (PGS1, YCL004W, P25578); Phosphatidate cytidylyltransferase (CDS1, YBR029C, P38221); Cardiolipin synthase (CRD1, YDL142C, Q07560); Lipase 5 (TGL5, YOR081C, Q12043); Lipase 4 (TGL4, YKR089C, P36165); Phosphatidylglycerophosphatase GEP4, mitochondrial (GEP4, YHR100C, P38812); Taz1p (N1NWI7); Cld1p (N1P9W4); Mitochondrial distribution and morphology protein 35 (MDM35, YKL053C-A, O60200); Mitochondrial distribution and morphology protein 10 (MDM10, YAL010C, P18409); Maintenance of mitochondrial morphology protein 1 (MMM1, YLL006W, P41800); Mitochondrial distribution and morphology protein 34 (MDM34, YGL219C, P53083); Phosphatidate cytidylyltransferase, mitochondrial (TAM41, YGR046W, P53230); Protein UPS1, mitochondrial (UPS1, YLR193C, Q05776); Lysophosphatidic acid:oleoyl-CoA acyltransferase 1 (LOA1, YPR139C, Q06508); Mitochondrial distribution and morphology protein 12 (MDM12, YOL009C, Q92328)

Metabolites:
Coenzyme A; Glycerol 3-phosphate; Pyrophosphate; LPA(16:0/0:0); Cytidine triphosphate; Palmityl-CoA; Dihydroxyacetone phosphate; Cytidine monophosphate; NADPH; NADP; hexadec-2-enoyl-CoA; palmitoyl-CoA; hydron; water; phosphate; PA(16:0/16:1(9Z)); CL(15:1(11Z)/15:1(9Z)/18:0/20:1(13Z)); 1-MLCL(0:0/16:0/16:0/16:0); 2-MLCL(16:0/16:0/16:0/0:0); CDP-DG(15:1(11Z)/15:1(9Z)); CDP-DG(18:0/20:1(13Z)); PA(15:1(11Z)/15:1(9Z)); PGP(15:1(11Z)/15:1(9Z)); PG(15:1(11Z)/15:1(9Z)); Glycerone phosphate